One subsystem of Path2Models BMID000000141411, a genome-scale metabolic model of Thermoplasma volcanium (strain ATCC 51530 / DSM 4299 / JCM 9571 / NBRC 15438 / GSS1): 12 reactions and 26 genes.
The model assigns no subsystems; reactions are grouped by the KEGG pathway of their KEGG reaction, so a group may be only a fragment of its pathway. Arrows are two-way because the pipeline did not curate directions.

1. acetyl-CoA:acetoacetyl-CoA C-acetyltransferase (thioester-hydrolysing, carboxymethyl-forming), EC 2.3.3.10, 4.1.3.5
   H(+) + CoA + (3S)-3-hydroxy-3-methylglutaryl-CoA(5-) <-> acetoacetyl-CoA(4-) + H2O + acetyl-CoA(4-)  (intracellular)
   Genes: TVG_RS00690

2. Acetyl-CoA:acetyl-CoA C-acetyltransferase, EC 2.3.1.16, 2.3.1.9
   CoA + acetoacetyl-CoA(4-) <-> 2 acetyl-CoA(4-)  (intracellular)
   Genes: TVG_RS00355 or TVG_RS00695 or TVG_RS03410 or TVG_RS06745 or TVG_RS06970

3. 3-methylbutanoyl-CoA:(acceptor) 2,3-oxidoreductase, EC 1.3.8.4, 1.3.8.7, 1.3.99.10, 1.3.99.3
   H(+) + isovaleryl-CoA + FAD <-> H(+) + FADH2 + 3-methylbut-2-enoyl-CoA  (intracellular)
   Genes: TVG_RS06790 or TVG_RS06285 or TVG_RS06975

4. (R)-Methylmalonyl-CoA CoA-carbonylmutase, EC 5.4.99.2
   succinyl-CoA(5-) <-> (R)-methylmalonyl-CoA(5-)  (intracellular)
   Genes: TVG_RS04165 or TVG_RS04170

5. 2-methylpropanoyl-CoA:(acceptor) 2,3-oxidoreductase, EC 1.3.8.1, 1.3.8.7, 1.3.99.-, 1.3.99.12
   AH2 + methacrylyl-CoA <-> isobutyryl-CoA + an oxidized electron acceptor  (intracellular)
   Genes: TVG_RS06285 or TVG_RS06975

6. (S)-2-methylbutanoyl-CoA:acceptor 2,3-oxidoreductase, EC 1.3.8.1, 1.3.8.7, 1.3.99.12, 1.3.99.2, 1.3.99.3
   AH2 + 2-methylbut-2-enoyl-CoA <-> 2-methylbutanoyl-CoA + an oxidized electron acceptor  (intracellular)
   Genes: TVG_RS06285 or TVG_RS06975

7. (S)-2-methylbutanoyl-CoA:enzyme N6-(dihydrolipoyl)lysine S-(2-methylbutanoyl)transferase, EC 2.3.1.168
   dihydrolipoylprotein + 2-methylbutanoyl-CoA <-> CoA + [Dihydrolipoyllysine-residue (2-methylpropanoyl)transferase] S-(2-methylbutanoyl)dihydrolipoyllysine  (intracellular)
   Genes: lpdA or TVG_RS07400

8. R07604, EC 1.2.4.4
   H(+) + [Dihydrolipoyllysine-residue (2-methylpropanoyl)transferase] S-(2-methylbutanoyl)dihydrolipoyllysine + Thiamine diphosphate <-> 2-Methyl-1-hydroxybutyl-TPP + Enzyme N6-(lipoyl)lysine  (intracellular)
   Genes: lpdA or TVG_RS07400

9. R07603, EC 1.2.4.4
   2 H(+) + (S)-3-methyl-2-oxovalerate + Thiamine diphosphate <-> CO(2) + 2-Methyl-1-hydroxybutyl-TPP  (intracellular)
   Genes: lpdA or TVG_RS07400

10. enzyme N6-(dihydrolipoyl)lysine:NAD+ oxidoreductase, EC 1.8.1.4
   H(+) + NADH(2-) + Enzyme N6-(lipoyl)lysine <-> dihydrolipoylprotein + NAD(+)  (intracellular)
   Genes: lpdA or TVG_RS07400 or TVG_RS04560 or TVG_RS04565 or TVG_RS07135 or TVG_RS07140 or TVG_RS00520 or TVG_RS00525 or TVG_RS00530 or TVG_RS04495 or TVG_RS04500 or porA or TVG_RS04510

11. (S)-Methylmalonate semialdehyde:NAD+ oxidoreductase, EC 1.2.1.3
   H2O + NAD(+) + (S)-methylmalonate semialdehyde <-> 2 H(+) + NADH(2-) + methylmalonate(2-)  (intracellular)
   Genes: amaB

12. 3-Hydroxy-2-methylpropanoate:NAD+ oxidoreductase, EC 1.1.1.31, 1.1.1.35
   3-hydroxy-2-isobutyrate + NAD(+) <-> H(+) + NADH(2-) + (S)-methylmalonate semialdehyde  (intracellular)
   Genes: TVG_RS01210

Genes: lpdA, TVG_RS07400, TVG_RS04560, TVG_RS04565, TVG_RS07135, TVG_RS07140, TVG_RS00520, TVG_RS00525, TVG_RS00530, TVG_RS04495, TVG_RS04500, porA, TVG_RS04510, TVG_RS00355, TVG_RS00695, TVG_RS03410, TVG_RS06745, TVG_RS06970, TVG_RS00690, TVG_RS06790, TVG_RS06285, TVG_RS06975, TVG_RS04165, TVG_RS04170, amaB, TVG_RS01210

Subsystem: Valine, leucine and isoleucine degradation